One subsystem of E. coli pgi16h (JBEI/jqmm), a genome-scale metabolic model of Escherichia coli str. K-12 substr. MG1655: 12 reactions and 12 genes.

1. Glucose 6-phosphate dehydrogenase, EC 1.1.1.363, 1.1.1.49
   D Glucose 6 phosphate + Nicotinamide adenine dinucleotide phosphate <=> 6 phospho D glucono 1 5 lactone + H + Nicotinamide adenine dinucleotide phosphate reduced  (cytosol)
   Genes: zwf

2. 6-phosphogluconolactonase, EC 3.1.1.31
   6 phospho D glucono 1 5 lactone + H2O => 6 Phospho D gluconate + H  (cytosol)

3. 6-phosphogluconate dehydratase, EC 4.2.1.12
   6 Phospho D gluconate => 2 Dehydro 3 deoxy D gluconate 6 phosphate + H2O  (cytosol)
   Genes: edd

4. 2-dehydro-3-deoxy-phosphogluconate aldolase, EC 4.1.2.14, 4.1.2.55
   2 Dehydro 3 deoxy D gluconate 6 phosphate => Glyceraldehyde 3 phosphate + Pyruvate  (cytosol)
   Genes: eda

5. TA1
   D Fructose 6 phosphate <=> Tala factor + Glyceraldehyde 3 phosphate  (cytosol)
   Genes: talB or talA

6. TA2
   Sedoheptulose 7 phosphate <=> Tala factor + D Erythrose 4 phosphate  (cytosol)
   Genes: talB or talA

7. TK2
   D Fructose 6 phosphate <=> Transketolase factor + D Erythrose 4 phosphate  (cytosol)
   Genes: tktA or tktB

8. TK1
   D Xylulose 5 phosphate <=> Transketolase factor + Glyceraldehyde 3 phosphate  (cytosol)
   Genes: tktA or tktB

9. TK3
   Sedoheptulose 7 phosphate <=> Transketolase factor + alpha D Ribose 5 phosphate  (cytosol)
   Genes: tktA or tktB

10. Ribose-5-phosphate isomerase, EC 5.3.1.6
   alpha D Ribose 5 phosphate <=> D Ribulose 5 phosphate  (cytosol)
   Genes: rpiA or rpiB

11. Ribulose 5-phosphate 3-epimerase, EC 5.1.3.1
   D Ribulose 5 phosphate <=> D Xylulose 5 phosphate  (cytosol)
   Genes: rpe or sgcE

12. Phosphogluconate dehydrogenase, EC 1.1.1.351, 1.1.1.44
   6 Phospho D gluconate + Nicotinamide adenine dinucleotide phosphate => CO2 + Nicotinamide adenine dinucleotide phosphate reduced + D Ribulose 5 phosphate  (cytosol)
   Genes: gnd

Genes: eda, edd, zwf, gnd, rpe, sgcE, rpiA, rpiB, talB, talA, tktA, tktB

Subsystem: Pentose Phosphate Pathway